A KEGG organism pathway
Organism: Microbacterium sp. CGR1 (Prokaryotes > Bacteria > Actinomycetota > Microbacterium)
Projected from a reference pathway through KEGG orthologs, so not all of it need apply to this organism.

## Reaction sequence 1
Step 1: UDP => dUDP. dUDP + Thioredoxin disulfide + H2O <=> Thioredoxin + UDP (R02018, EC 1.17.4.1). Catalysed by ribonucleoside-diphosphate reductase alpha chain: AKG07_10360; ribonucleoside-diphosphate reductase beta chain: AKG07_10350.
Step 2: dUDP <=> dUTP. ATP + dUDP <=> ADP + dUTP (R02331, EC 2.7.4.6). Catalysed by nucleoside-diphosphate kinase: AKG07_05650.
Step 3: dUTP => dUMP. dUTP + H2O <=> dUMP + Diphosphate (R02100, EC 3.6.1.23). Catalysed by dUTP diphosphatase: AKG07_04400.
Step 4: dUMP => dTMP. dUMP + 5,10-Methylenetetrahydrofolate <=> Dihydrofolate + dTMP (R02101, EC 2.1.1.45). Catalysed by thymidylate synthase: AKG07_02570.
Step 5: dTMP => dTDP. ATP + dTMP <=> ADP + dTDP (R02094, EC 2.7.4.9). Catalysed by dTMP kinase: AKG07_08000.
Step 6: dTDP <=> dTTP. ATP + dTDP <=> ADP + dTTP (R02093, EC 2.7.4.6). Catalysed by nucleoside-diphosphate kinase: AKG07_05650.

## Reaction sequence 2
Step 1: UMP <=> UDP. ATP + UMP <=> ADP + UDP (R00158, EC 2.7.4.22). Catalysed by uridylate kinase: pyrH (AKG07_03340).
Step 2: UDP <=> UTP. ATP + UDP <=> ADP + UTP (R00156, EC 2.7.4.6). Catalysed by nucleoside-diphosphate kinase: AKG07_05650.
Step 3: UTP => CTP. ATP + UTP + Ammonia <=> ADP + Orthophosphate + CTP (R00571, EC 6.3.4.2). Catalysed by CTP synthase: AKG07_06435. Alternatively: ATP + UTP + L-Glutamine + H2O <=> ADP + Orthophosphate + CTP + L-Glutamate (R00573, EC 6.3.4.2). Catalysed by CTP synthase: AKG07_06435.
Step 4: CTP <=> CDP. ATP + CDP <=> ADP + CTP (R00570, EC 2.7.4.6). Catalysed by nucleoside-diphosphate kinase: AKG07_05650.

## Reaction sequence 3
Step 1: ADP => dADP. dADP + Thioredoxin disulfide + H2O <=> Thioredoxin + ADP (R02017, EC 1.17.4.1). Catalysed by ribonucleoside-diphosphate reductase alpha chain: AKG07_10360; ribonucleoside-diphosphate reductase beta chain: AKG07_10350.
Step 2: dADP => dATP. ATP + dADP <=> ADP + dATP (R01137, EC 2.7.4.6). Catalysed by nucleoside-diphosphate kinase: AKG07_05650.
Step 3: New starting compound: GDP => dGDP. dGDP + Thioredoxin disulfide + H2O <=> GDP + Thioredoxin (R02019, EC 1.17.4.1). Catalysed by ribonucleoside-diphosphate reductase alpha chain: AKG07_10360; ribonucleoside-diphosphate reductase beta chain: AKG07_10350.
Step 4: dGDP => dGTP. ATP + dGDP <=> ADP + dGTP (R01857, EC 2.7.4.6). Catalysed by nucleoside-diphosphate kinase: AKG07_05650.
Step 5: New starting compound: CDP => dCDP. dCDP + Thioredoxin disulfide + H2O <=> Thioredoxin + CDP (R02024, EC 1.17.4.1). Catalysed by ribonucleoside-diphosphate reductase alpha chain: AKG07_10360; ribonucleoside-diphosphate reductase beta chain: AKG07_10350.
Step 6: dCDP <=> dCTP. ATP + dCDP <=> ADP + dCTP (R02326, EC 2.7.4.6). Catalysed by nucleoside-diphosphate kinase: AKG07_05650.
Step 7: New starting compound: UDP => dUDP. Reaction R02018 (AKG07_10360, AKG07_10350), as in step 1 of reaction sequence 1.
Step 8: dUDP <=> dUTP. Reaction R02331 (AKG07_05650), as in step 2 of reaction sequence 1.

## Reaction sequence 4
Step 1: L-Glutamine => Carbamoyl phosphate. 2 ATP + L-Glutamine + HCO3- + H2O <=> 2 ADP + Orthophosphate + L-Glutamate + Carbamoyl phosphate (R00575, EC 6.3.5.5). Catalysed by carbamoyl-phosphate synthase large subunit: carB (AKG07_04015), AKG07_17020; carbamoyl-phosphate synthase small subunit: AKG07_04020.
Step 2: Carbamoyl phosphate => N-Carbamoyl-L-aspartate. Carbamoyl phosphate + L-Aspartate <=> Orthophosphate + N-Carbamoyl-L-aspartate (R01397, EC 2.1.3.2). Catalysed by aspartate carbamoyltransferase catalytic subunit: AKG07_04035.
Step 3: N-Carbamoyl-L-aspartate <=> (S)-Dihydroorotate. (S)-Dihydroorotate + H2O <=> N-Carbamoyl-L-aspartate (R01993, EC 3.5.2.3). Catalysed by dihydroorotase: AKG07_04030.
Step 4: (S)-Dihydroorotate <=> Orotate. (S)-Dihydroorotate + Quinone <=> Orotate + Hydroquinone (R01868, EC 1.3.5.2). Catalysed by dihydroorotate dehydrogenase: AKG07_06060.
Step 5: Orotate + 5-Phospho-alpha-D-ribose 1-diphosphate <=> Orotidine 5'-phosphate. Orotidine 5'-phosphate + Diphosphate <=> Orotate + 5-Phospho-alpha-D-ribose 1-diphosphate (R01870, EC 2.4.2.10). Catalysed by orotate phosphoribosyltransferase: AKG07_11260.
Step 6: Orotidine 5'-phosphate => UMP. Orotidine 5'-phosphate <=> UMP + CO2 (R00965, EC 4.1.1.23). Catalysed by orotidine-5'-phosphate decarboxylase: AKG07_04010.

## Further reactions
- Uracil => UMP. UMP + Diphosphate <=> Uracil + 5-Phospho-alpha-D-ribose 1-diphosphate (R00966, EC 2.4.2.9). Catalysed by uracil phosphoribosyltransferase: AKG07_16350; pyrimidine operon attenuation protein / uracil phosphoribosyltransferase: AKG07_04040.
- UMP => Uridine. UMP + H2O <=> Uridine + Orthophosphate (R00963, EC 3.1.3.5). Catalysed by 5'-nucleotidase: AKG07_17065; 5'-nucleotidase: AKG07_11235.
- dUMP => dUDP. ATP + dUMP <=> ADP + dUDP (R02098, EC 2.7.4.9). Catalysed by dTMP kinase: AKG07_08000.
- dUMP => Deoxyuridine. dUMP + H2O <=> Deoxyuridine + Orthophosphate (R02102, EC 3.1.3.5). Catalysed by 5'-nucleotidase: AKG07_17065; 5'-nucleotidase: AKG07_11235.
- Deoxyuridine => dUMP. ATP + Deoxyuridine <=> ADP + dUMP (R02099, EC 2.7.1.21). Catalysed by thymidine kinase: AKG07_08085.
- Deoxyuridine <=> Uracil. Deoxyuridine + Orthophosphate <=> Uracil + 2-Deoxy-D-ribose 1-phosphate (R02484, EC 2.4.2.4). Catalysed by thymidine phosphorylase: AKG07_06955.
- dTMP => Thymidine. dTMP + H2O <=> Thymidine + Orthophosphate (R01569, EC 3.1.3.5). Catalysed by 5'-nucleotidase: AKG07_17065; 5'-nucleotidase: AKG07_11235.
- Thymidine => dTMP. ATP + Thymidine <=> ADP + dTMP (R01567, EC 2.7.1.21). Catalysed by thymidine kinase: AKG07_08085.
- Thymidine <=> Thymine + 2-Deoxy-D-ribose 1-phosphate. Thymidine + Orthophosphate <=> Thymine + 2-Deoxy-D-ribose 1-phosphate (R01570, EC 2.4.2.4). Catalysed by thymidine phosphorylase: AKG07_06955.
- dTTP => dTMP. dTTP + H2O <=> dTMP + Diphosphate (R11323, EC 3.6.1.-). Catalysed by nucleoside triphosphate pyrophosphatase: AKG07_06865.
- UTP => UMP. UTP + H2O <=> UMP + Diphosphate (R00662, EC 3.6.1.-). Catalysed by nucleoside triphosphate pyrophosphatase: AKG07_06865.
- CTP => CMP. CTP + H2O <=> CMP + Diphosphate (R00515, EC 3.6.1.-). Catalysed by nucleoside triphosphate pyrophosphatase: AKG07_06865.
- CMP => Cytidine. CMP + H2O <=> Cytidine + Orthophosphate (R00511, EC 3.1.3.5). Catalysed by 5'-nucleotidase: AKG07_17065; 5'-nucleotidase: AKG07_11235.
- CMP <=> CDP. ATP + CMP <=> ADP + CDP (R00512, EC 2.7.4.25). Catalysed by CMP/dCMP kinase: AKG07_06395.
- dCMP => Deoxycytidine. dCMP + H2O <=> Deoxycytidine + Orthophosphate (R01664, EC 3.1.3.5). Catalysed by 5'-nucleotidase: AKG07_17065; 5'-nucleotidase: AKG07_11235.
- dCMP <=> dCDP. ATP + dCMP <=> ADP + dCDP (R01665, EC 2.7.4.25). Catalysed by CMP/dCMP kinase: AKG07_06395.
- 2'-Deoxy-5-hydroxymethylcytidine-5'-diphosphate => 2'-Deoxy-5-hydroxymethylcytidine-5'-triphosphate. 2'-Deoxy-5-hydroxymethylcytidine-5'-diphosphate + ATP <=> 2'-Deoxy-5-hydroxymethylcytidine-5'-triphosphate + ADP (R00139, EC 2.7.4.6). Catalysed by nucleoside-diphosphate kinase: AKG07_05650.
- Deoxycytidine => Deoxyuridine. Deoxycytidine + H2O <=> Deoxyuridine + Ammonia (R02485, EC 3.5.4.5). Catalysed by cytidine deaminase: AKG07_06960.
- dCTP => dUTP. dCTP + H2O <=> dUTP + Ammonia (R02325, EC 3.5.4.13). Catalysed by dCTP deaminase: AKG07_11625.
- Cytidine => Uridine. Cytidine + H2O <=> Uridine + Ammonia (R01878, EC 3.5.4.5). Catalysed by cytidine deaminase: AKG07_06960.

This pathway is Pyrimidine metabolism - Microbacterium sp. CGR1.
KEGG pathway mim00240
Class: Metabolism > Nucleotide metabolism

## Modules complete in this genome
- Pyrimidine ribonucleotide biosynthesis, UMP => UDP/UTP,CDP/CTP (M00052)
- Deoxyribonucleotide biosynthesis, ADP/GDP/CDP/UDP => dATP/dGTP/dCTP/dUTP (M00053)
- Pyrimidine deoxyribonucleotide biosynthesis, UDP => dTTP (M00938)
